Reactions with no subsystem in Lacticaseibacillus casei 5b (part 2 of 2)
Subsystem of Lactobacillus casei 5b (Tjmoutinho/Lactobacillus), a genome-scale metabolic model of Lacticaseibacillus casei 5b. It holds 296 reactions and 217 genes.

- CMP-N-acetylneuraminate + GD1a ⇌ CMP + H+ + GT1b in the cytosol. rxn03185 (EC 2.4.99.8), encoded by 1378069_._5_._peg_._1229.
- CMP-N-acetylneuraminate + GM1 ⇌ CMP + H+ + GD1b in the cytosol. rxn06759 (EC 2.4.99.8), encoded by 1378069_._5_._peg_._1229.
- ATP + Nucleoside phosphate ⇌ ADP + NDP in the cytosol. ATP:nucleoside-phosphate phosphotransferase (EC 2.7.4.4), encoded by 1378069_._5_._peg_._1222.
- 24 ATP + 24 D-Alanine + Myristoyllipoteichoic acid (n=24), linked, unsubstituted → 24 PPi + 24 AMP + 50 H+ + Myristoyllipoteichoic acid (n=24), linked, D-alanine substituted in the cytosol. myristoyl-lipoteichoic acid synthesis (n=24), unlinked, D-alanine substituted, encoded by 1378069_._5_._peg_._1808.
- ATP + 1,2-Diacyl-sn-glycerol ditetradec-7-enoyl ⇌ ADP + 1,2-ditetradec-7-enoyl-sn-glycerol 3-phosphate in the cytosol. diacylglycerol kinase (n-C14:1) (EC 2.7.1.107), encoded by 1378069_._5_._peg_._1110.
- CTP + 1,2-ditetradec-7-enoyl-sn-glycerol 3-phosphate ⇌ PPi + H+ + CDP-1,2-ditetradec-7-enoylglycerol in the cytosol. CDP-diacylglycerol synthetase (n-C14:1) (EC 2.7.7.41), encoded by 1378069_._5_._peg_._1173.
- H2S2O3 + O-Acetyl-L-serine + trdrd → Acetate + H+ + Sulfite + L-Cysteine + trdox in the cytosol. O3-acetyl-L-serine:thiosulfate 2-amino-2-carboxyethyltransferase (reducing, L-cysteine-forming) (EC 2.5.1.47, 2.5.1.49), encoded by 1378069_._5_._peg_._2245.
- Citrate ⇌ Acetate + Oxaloacetate in the cytosol. citrate oxaloacetate-lyase (forming acetate from the pro-S carboxymethyl group of citrate) (EC 4.1.3.6), encoded by 1378069_._5_._peg_._576 or 1378069_._5_._peg_._575 or 1378069_._5_._peg_._577.
- NAD + (R)-Mandelate ⇌ NADH + H+ + Benzoylformate in the cytosol. rxn02687 (EC 1.1.1.379, 1.2.1.-), encoded by 1378069_._5_._peg_._1654.
- Malonyl-acyl-carrierprotein- + 4-methyl-pentanoyl-ACP → CO2 + ACP + 6-methyl-3-oxo-heptanoyl-ACP in the cytosol. 4-methyl-pentanoyl-ACP:malonyl-[acyl-carrier-protein] C-acyltransferase (decarboxylating) (EC 2.3.1.0), encoded by 1378069_._5_._peg_._2262 and 1378069_._5_._peg_._802.
- ATP + Volemulose ⇌ ADP + Sedoheptulose 1-phosphate in the cytosol. ATP:sedoheptulose 1-phosphotransferase (EC 2.7.1.3), encoded by 1378069_._5_._peg_._1724.
- NADH + 2 H+ + Riboflavin ⇌ NAD + Reduced riboflavin in the cytosol. reduced-riboflavin:NAD+ oxidoreductase (EC 1.5.1.30, 1.5.1.41), encoded by 1378069_._5_._peg_._1232.
- H+ + ALCTT → CO2 + ACTN in the cytosol. 2-Acetolactate carboxy-lyase (EC 4.1.1.5), encoded by 1378069_._5_._peg_._558.
- NAD + TTP ⇌ NADP + H+ + dTDP in the cytosol. NAD kinase (dTTP) (EC 2.7.1.23), encoded by 1378069_._5_._peg_._2031.
- H2O + gly-pro-L → Glycine + L-Proline in the cytosol. methionyl aminopeptidase, encoded by 1378069_._5_._peg_._2570 or (1378069_._5_._peg_._1237 or 1378069_._5_._peg_._174).
- ATP + CoA + fa4 → PPi + AMP + fa4coa in the cytosol. FACOAL150(anteiso) (EC 6.2.1.3), encoded by 1378069_._5_._peg_._2415.
- L-Lactate + Ubiquinone-8 → Pyruvate + Ubiquinol-8 in the cytosol. lactate oxidation (EC 1.1.2.3), encoded by 1378069_._5_._peg_._18 or 1378069_._5_._peg_._1979 or 1378069_._5_._peg_._600 or 1378069_._5_._peg_._912.
- TPP + ALCTT ⇌ Pyruvate + 2-Hydroxyethyl-ThPP in the cytosol. 2-Acetolactate pyruvate-lyase (carboxylating) (EC 2.2.1.6), encoded by 1378069_._5_._peg_._559.
- Malonyl-acyl-carrierprotein- + 6-methyl-heptanoyl-ACP → CO2 + ACP + 8-methyl-3-oxo-nonanoyl-ACP in the cytosol. 6-methyl-heptanoyl-ACP:malonyl-[acyl-carrier-protein] C-acyltransferase (decarboxylating) (EC 2.3.1.0), encoded by 1378069_._5_._peg_._2262 and 1378069_._5_._peg_._802.
- Citramalyl-CoA ⇌ H2O + Itaconyl-CoA in the cytosol. Citramalyl-CoA hydro-lyase (EC 4.2.1.56), encoded by 1378069_._5_._peg_._1537.
- ATP + 1,2-Diisopentadecanoyl-sn-glycerol ⇌ ADP + 1,2-diisopentadecanoyl-sn-glycerol 3-phosphate in the cytosol. isopentadecanoyl-Diacylglycerol kinase (EC 2.7.1.107), encoded by 1378069_._5_._peg_._1110.
- CTP + 1,2-diisopentadecanoyl-sn-glycerol 3-phosphate ⇌ PPi + H+ + CDP-1,2-diisopentadecanoylglycerol in the cytosol. isopentadecanoyl-phosphatidate cytidylyltransferase (EC 2.7.7.41), encoded by 1378069_._5_._peg_._1173.
- H2O + H+ + Biuret ⇌ CO2 + NH3 + Urea in the cytosol. Biuret amidohydrolase (EC 3.5.1.84), encoded by 1378069_._5_._peg_._906.
- ATP + 1,2-Diacyl-sn-glycerol dioctadec-11-enoyl ⇌ ADP + 1,2-dioctadec-11-enoyl-sn-glycerol 3-phosphate in the cytosol. diacylglycerol kinase (n-C18:1) (EC 2.7.1.107), encoded by 1378069_._5_._peg_._1110.
- CTP + 1,2-dioctadec-11-enoyl-sn-glycerol 3-phosphate ⇌ PPi + H+ + CDP-1,2-dioctadec-11-enoylglycerol in the cytosol. CDP-diacylglycerol synthetase (n-C18:1) (EC 2.7.7.41), encoded by 1378069_._5_._peg_._1173.
- ATP + 1,2-Diacyl-sn-glycerol dihexadecanoyl ⇌ ADP + 1,2-dihexadecanoyl-sn-glycerol 3-phosphate in the cytosol. diacylglycerol kinase (n-C16:0) (EC 2.7.1.107), encoded by 1378069_._5_._peg_._1110.
- CTP + 1,2-dihexadecanoyl-sn-glycerol 3-phosphate ⇌ PPi + H+ + CDP-1,2-dihexadecanoylglycerol in the cytosol. CDP-diacylglycerol synthetase (n-C16:0) (EC 2.7.7.41), encoded by 1378069_._5_._peg_._1173.
- 24 ATP + 24 D-Alanine + Isopentadecanoyllipoteichoic acid (n=24), linked, unsubstituted → 24 PPi + 24 AMP + 48 H+ + Isopentadecanoyllipoteichoic acid (n=24), linked, D-alanine substituted in the cytosol. isopentadecanoyl-lipoteichoic acid synthesis (n=24), unlinked, D-alanine substituted, encoded by 1378069_._5_._peg_._1808.
- ATP + NH3 + Undecaprenyl-diphospho-N-acetylmuramoyl-(N-acetylglucosamine)-L-alanyl-D-glutamyl-L-lysyl-D-alanyl-D-alanine → ADP + Phosphate + H+ + Undecaprenyl-diphospho-N-acetylmuramoyl-(N-acetylglucosamine)-L-alanyl-D-glutaminyl-L-lysyl-D-alanyl-D-alanine in the cytosol. Undecaprenyl-diphospho-N-acetylmuramoyl-(N-acetylglucosamine)- (EC 6.3.1.2), encoded by 1378069_._5_._peg_._1245.
- H+ + dATP + GMP ⇌ GDP + dADP in the cytosol. guanylate kinase (GMP:dATP), encoded by 1378069_._5_._peg_._1222.
- NAD + 5beta-Cholestane-3alpha,7alpha,26-triol ⇌ NADH + H+ + 3alpha,7alpha-Dihydroxy-5beta-cholestan-26-al in the cytosol. rxn03282 (EC 1.1.1.1), encoded by 1378069_._5_._peg_._1831 or 1378069_._5_._peg_._258.
- H2O + Brachiose → 2 D-Glucose in the cytosol. Isomaltose 6-alpha-D-glucanohydrolase (EC 3.2.1.10), encoded by 1378069_._5_._peg_._1514 or 1378069_._5_._peg_._2451.
- → RNA transcription in the cytosol. RNA transcription, encoded by 1378069_._5_._peg_._1101 and 1378069_._5_._peg_._1168 and 1378069_._5_._peg_._1200 and 1378069_._5_._peg_._1342 and 1378069_._5_._peg_._1343 and 1378069_._5_._peg_._2354 and 1378069_._5_._peg_._2355 and 1378069_._5_._peg_._2391 and 1378069_._5_._peg_._375.
- H2O + N-Methylhexanamide ⇌ Methanamine + Hexanoate in the cytosol. N-Methylhexanamide amidohydrolase (EC 3.5.1.39), encoded by 1378069_._5_._peg_._2050.
- ATP + Protein tyrosine ⇌ ADP + Protein tyrosine phosphate in the cytosol. ATP:[protein]-L-tyrosine O-phosphotransferase (receptor-type) (EC 2.7.10.1, 2.7.10.2, 2.7.12.1), encoded by 1378069_._5_._peg_._1017.
- alpha-D-Hexose 1-phosphate ⇌ alpha-D-Hexose 6-phosphate in the cytosol. alpha-D-Hexose 1-phosphate 1,6-phosphomutase (EC 5.4.2.2), encoded by 1378069_._5_._peg_._2454.
- Acetyl-CoA + Maltose → CoA + Acetyl-maltose in the cytosol. Acetyl-CoA:maltose O-acetyltransferase (EC 2.3.1.79), encoded by 1378069_._5_._peg_._126.
- 24 ATP + 24 D-Alanine + Isotetradecanoyllipoteichoic acid (n=24), linked, unsubstituted → 24 PPi + 24 AMP + 48 H+ + Isotetradecanoyllipoteichoic acid (n=24), linked, D-alanine substituted in the cytosol. isotetradecanoyl-lipoteichoic acid synthesis (n=24), unlinked, D-alanine substituted, encoded by 1378069_._5_._peg_._1808.
- H2O + Ala-Leu → L-Alanine + L-Leucine in the cytosol. aminopeptidase (EC 3.4.13.18), encoded by 1378069_._5_._peg_._2570 or (1378069_._5_._peg_._1237 or 1378069_._5_._peg_._174).
- NAD + Secondary alcohol ⇌ NADH + H+ + Ketone in the cytosol. Secondary_alcohol:NAD+ oxidoreductase (EC 1.1.1.1), encoded by 1378069_._5_._peg_._1831 or 1378069_._5_._peg_._258.
- 24 UDP-glucose + Myristoyllipoteichoic acid (n=24), linked, unsubstituted ⇌ 24 UDP + Myristoyllipoteichoic acid (n=24), linked, glucose substituted in the cytosol. myristoyl-lipoteichoic acid synthesis (n=24), linked, glucose substituted (EC 2.4.1.52), encoded by 1378069_._5_._peg_._2020 or 1378069_._5_._peg_._2021.
- ATP + CoA + fa12 → PPi + AMP + fa12coa in the cytosol. FACOAL170(anteiso) (EC 6.2.1.3), encoded by 1378069_._5_._peg_._2415.
- → Protein biosynthesis in the cytosol. Protein biosynthesis, encoded by (1378069_._5_._peg_._105 or 1378069_._5_._peg_._2038) and 1378069_._5_._peg_._1083 and 1378069_._5_._peg_._1103 and 1378069_._5_._peg_._1104 and 1378069_._5_._peg_._1119 and 1378069_._5_._peg_._1120 and 1378069_._5_._peg_._1178 and 1378069_._5_._peg_._1190 and 1378069_._5_._peg_._1194 and 1378069_._5_._peg_._1211 and 1378069_._5_._peg_._1218 and 1378069_._5_._peg_._1238 and 1378069_._5_._peg_._1240 and 1378069_._5_._peg_._1574 and 1378069_._5_._peg_._1662 and 1378069_._5_._peg_._1758 and 1378069_._5_._peg_._1822 and 1378069_._5_._peg_._22 and 1378069_._5_._peg_._2359 and 1378069_._5_._peg_._2360 and 1378069_._5_._peg_._2366 and 1378069_._5_._peg_._2367 and 1378069_._5_._peg_._2368 and 1378069_._5_._peg_._2369 and 1378069_._5_._peg_._2370 and 1378069_._5_._peg_._2371 and 1378069_._5_._peg_._2372 and 1378069_._5_._peg_._2373 and 1378069_._5_._peg_._2374 and 1378069_._5_._peg_._2375 and 1378069_._5_._peg_._2376 and 1378069_._5_._peg_._2377 and 1378069_._5_._peg_._2378 and 1378069_._5_._peg_._2379 and 1378069_._5_._peg_._2380 and 1378069_._5_._peg_._2381 and 1378069_._5_._peg_._2382 and 1378069_._5_._peg_._2383 and 1378069_._5_._peg_._2384 and 1378069_._5_._peg_._2385 and 1378069_._5_._peg_._2389 and 1378069_._5_._peg_._2390 and 1378069_._5_._peg_._2392 and 1378069_._5_._peg_._2404 and 1378069_._5_._peg_._2405 and 1378069_._5_._peg_._2537 and 1378069_._5_._peg_._2538 and 1378069_._5_._peg_._2539 and 1378069_._5_._peg_._2604 and 1378069_._5_._peg_._2610 and 1378069_._5_._peg_._2639 and 1378069_._5_._peg_._2643 and 1378069_._5_._peg_._2705 and 1378069_._5_._peg_._2706 and 1378069_._5_._peg_._2729 and 1378069_._5_._peg_._2730 and 1378069_._5_._peg_._2735 and 1378069_._5_._peg_._2762 and 1378069_._5_._peg_._361 and 1378069_._5_._peg_._363 and 1378069_._5_._peg_._374 and 1378069_._5_._peg_._54 and 1378069_._5_._peg_._553 and 1378069_._5_._peg_._565 and 1378069_._5_._peg_._583 and 1378069_._5_._peg_._593 and 1378069_._5_._peg_._76 and 1378069_._5_._peg_._827 and 1378069_._5_._peg_._850 and 1378069_._5_._peg_._883 and 1378069_._5_._peg_._925 and 1378069_._5_._peg_._926 and 1378069_._5_._peg_._956.
- NAD + D-mannitol-1-phosphate ⇌ NADH + H+ + D-fructose-6-phosphate in the cytosol. D-Mannitol-1-phosphate:NAD+ 5-oxidoreductase (EC 1.1.1.17), encoded by (1378069_._5_._peg_._2150 or 1378069_._5_._peg_._404) or (1378069_._5_._peg_._2150 or 1378069_._5_._peg_._404).
- ITP + D-fructose-6-phosphate ⇌ H+ + IDP + D-fructose-1,6-bisphosphate in the cytosol. ITP:D-fructose-6-phosphate 1-phosphotransferase (EC 2.7.1.11), encoded by 1378069_._5_._peg_._544.
- UTP + D-fructose-6-phosphate ⇌ UDP + H+ + D-fructose-1,6-bisphosphate in the cytosol. UTP:D-fructose-6-phosphate 1-phosphotransferase (EC 2.7.1.11), encoded by 1378069_._5_._peg_._544.
- ADP + D-fructose-6-phosphate ⇌ AMP + 2 H+ + D-fructose-1,6-bisphosphate in the cytosol. ADP:D-fructose-6-phosphate 1-phosphotransferase (EC 2.7.1.146), encoded by 1378069_._5_._peg_._200.
- CTP + D-fructose-6-phosphate ⇌ H+ + CDP + D-fructose-1,6-bisphosphate in the cytosol. CTP:D-fructose-6-phosphate 1-phosphotransferase (EC 2.7.1.11), encoded by 1378069_._5_._peg_._544.
- D-mannose-6-phosphate ⇌ D-fructose-6-phosphate in the cytosol. D-mannose-6-phosphate aldose-ketose-isomerase (EC 5.3.1.8), encoded by 1378069_._5_._peg_._163.
- D-glucose-6-phosphate ⇌ D-fructose-6-phosphate in the cytosol. D-glucose-6-phosphate aldose-ketose-isomerase (EC 5.3.1.9), encoded by 1378069_._5_._peg_._465.
- Malonyl-acyl-carrierprotein- + 12-methyl-tridecanoyl-ACP → CO2 + ACP + 14-methyl-3-oxo-pentadecanoyl-ACP in the cytosol. 12-methyl-tridecanoyl-ACP:malonyl-[acyl-carrier-protein] C-acyltransferase (decarboxylating) (EC 2.3.1.0), encoded by 1378069_._5_._peg_._2262 and 1378069_._5_._peg_._802.
- ATP + 1,2-Diisohexadecanoyl-sn-glycerol ⇌ ADP + 1,2-diisohexadecanoyl-sn-glycerol 3-phosphate in the cytosol. isohexadecanoyl-Diacylglycerol kinase (EC 2.7.1.107), encoded by 1378069_._5_._peg_._1110.
- CTP + 1,2-diisohexadecanoyl-sn-glycerol 3-phosphate ⇌ PPi + H+ + CDP-1,2-diisohexadecanoylglycerol in the cytosol. isohexadecanoyl-phosphatidate cytidylyltransferase (EC 2.7.7.41), encoded by 1378069_._5_._peg_._1173.
- 24 ATP + 24 D-Alanine + Palmitoyllipoteichoic acid (n=24), linked, unsubstituted → 24 PPi + 24 AMP + 48 H+ + Palmitoyllipoteichoic acid (n=24), linked, D-alanine substituted in the cytosol. palmitoyl-lipoteichoic acid synthesis (n=24), unlinked, D-alanine substituted, encoded by 1378069_._5_._peg_._1808.
- 24 ATP + 24 D-Alanine + Isohexadecanoyllipoteichoic acid (n=24), linked, unsubstituted → 24 PPi + 24 AMP + 48 H+ + Isohexadecanoyllipoteichoic acid (n=24), linked, D-alanine substituted in the cytosol. isohexadecanoyl-lipoteichoic acid synthesis (n=24), unlinked, D-alanine substituted, encoded by 1378069_._5_._peg_._1808.
- ATP + CoA + hexadecenoate → PPi + AMP + Hexadecenoyl-CoA in the cytosol. fatty-acid--CoA ligase (hexadecenoate), peroxisomal, encoded by 1378069_._5_._peg_._2415.
- 5 H2O + Dextrin → 6 D-Glucose in the cytosol. Maltodextrin glucosidase (dextrin), encoded by 1378069_._5_._peg_._1514 or 1378069_._5_._peg_._2451.
- 24 UDP-glucose + Anteisopentadecanoyllipoteichoic acid (n=24), linked, unsubstituted ⇌ 24 UDP + Anteisopentadecanoyllipoteichoic acid (n=24), linked, glucose substituted in the cytosol. anteisopentadecanoyl-lipoteichoic acid synthesis (n=24), linked, glucose substituted (EC 2.4.1.52), encoded by 1378069_._5_._peg_._2020 or 1378069_._5_._peg_._2021.
- UDP-glucosamine ⇌ UDP-galactosamine in the cytosol. UDPglucosamine 4-epimerase (EC 5.1.3.16), encoded by 1378069_._5_._peg_._1940 or 1378069_._5_._peg_._63.
- H2O + Arbutin-6P ⇌ D-glucose-6-phosphate + Quinol in the cytosol. Arbutin 6-phosphate glucohydrolase (EC 3.2.1.86), encoded by 1378069_._5_._peg_._1529 or 1378069_._5_._peg_._2214 or 1378069_._5_._peg_._2332 or 1378069_._5_._peg_._2810 or 1378069_._5_._peg_._389 or 1378069_._5_._peg_._441.
- H2O + Salicin-6P → D-glucose-6-phosphate + Saligenin in the cytosol. 6-phospho-beta-glucosidase, encoded by 1378069_._5_._peg_._1529 or 1378069_._5_._peg_._2214 or 1378069_._5_._peg_._2332 or 1378069_._5_._peg_._2810 or 1378069_._5_._peg_._389 or 1378069_._5_._peg_._441.
- ATP + Phycite ⇌ ADP + D-Erythritol 4-phosphate in the cytosol. ATP:erythritol 4-phosphotransferase (EC 2.7.1.27), encoded by 1378069_._5_._peg_._1542 or 1378069_._5_._peg_._1943.
- hexadecanoyl-acp + Malonyl-acyl-carrierprotein- → CO2 + ACP + 3-Oxooctodecanoyl-ACP in the cytosol. 3-Oxooctodecanoyl-ACP:malonyl-[acyl-carrier-protein] C-acyltransferase (decarboxylating) (EC 2.3.1.0), encoded by 1378069_._5_._peg_._2262 and 1378069_._5_._peg_._802.
- H2O + 5-Hydroxyisourate → CO2 + H+ + (R)-Allantoin in the cytosol. rxn04132, no gene assigned.
- L-Lactate + Menaquinone 8 → Pyruvate + Menaquinol 8 in the cytosol. L-Lactate dehydrogenase (menaquinone) (EC 1.1.2.3), encoded by 1378069_._5_._peg_._18 or 1378069_._5_._peg_._1979 or 1378069_._5_._peg_._600 or 1378069_._5_._peg_._912.
- ATP + Viomycin ⇌ ADP + H+ + O-Phosphoviomycin in the cytosol. ATP:viomycin O-phosphotransferase (EC 2.7.1.103), encoded by 1378069_._5_._peg_._1110.
- ATP + 1,2-Dianteisopentadecanoyl-sn-glycerol ⇌ ADP + 1,2-dianteisopentadecanoyl-sn-glycerol 3-phosphate in the cytosol. anteisopentadecanoyl-Diacylglycerol kinase (EC 2.7.1.107), encoded by 1378069_._5_._peg_._1110.
- CTP + 1,2-dianteisopentadecanoyl-sn-glycerol 3-phosphate ⇌ PPi + H+ + CDP-1,2-dianteisopentadecanoylglycerol in the cytosol. anteisopentadecanoyl-phosphatidate cytidylyltransferase (EC 2.7.7.41), encoded by 1378069_._5_._peg_._1173.
- 24 ATP + 24 D-Alanine + Anteisopentadecanoyllipoteichoic acid (n=24), linked, unsubstituted → 24 PPi + 24 AMP + 47 H+ + Anteisopentadecanoyllipoteichoic acid (n=24), linked, D-alanine substituted in the cytosol. anteisopentadecanoyl-lipoteichoic acid synthesis (n=24), unlinked, D-alanine substituted, encoded by 1378069_._5_._peg_._1808.
- H2O + Se-Adenosylselenohomocysteine ⇌ Adenosine + Selenohomocysteine in the cytosol. Se-Adenosylselenohomocysteine hydrolase (EC 3.3.1.1), encoded by 1378069_._5_._peg_._1410.
- L-Serine + Selenohomocysteine ⇌ H2O + Selenocystathionine in the cytosol. L-Serine hydro-lyase (adding homocysteine) (EC 4.2.1.22), encoded by 1378069_._5_._peg_._811.
- ATP + Protein histidine ⇌ ADP + H+ + Protein N-pros-phosphohistidine in the cytosol. ATP:protein-L-histidine N(pi)-phosphotransferase (EC 2.7.13.1), encoded by 1378069_._5_._peg_._2316 or 1378069_._5_._peg_._2919.
- ATP + CoA + fa1 → PPi + AMP + fa1coa in the cytosol. FACOAL140(ISO) (EC 6.2.1.3), encoded by 1378069_._5_._peg_._2415.
- 24 UDP-glucose + Isotetradecanoyllipoteichoic acid (n=24), linked, unsubstituted ⇌ 24 UDP + Isotetradecanoyllipoteichoic acid (n=24), linked, glucose substituted in the cytosol. isotetradecanoyl-lipoteichoic acid synthesis (n=24), linked, glucose substituted (EC 2.4.1.52), encoded by 1378069_._5_._peg_._2020 or 1378069_._5_._peg_._2021.
- CMP-N-acetylneuraminate + GM2 ⇌ CMP + H+ + GD2 in the cytosol. rxn06750 (EC 2.4.99.8), encoded by 1378069_._5_._peg_._1229.
- Isopentenyldiphosphate + pendp → PPi + H+ + all-trans-Hexaprenyl diphosphate in the cytosol. PPTT (EC 2.5.1.-, 2.5.1.33), encoded by (1378069_._5_._peg_._2315 or 1378069_._5_._peg_._2630) or 1378069_._5_._peg_._2629.
- Isopentenyldiphosphate + all-trans-Hexaprenyl diphosphate → PPi + H+ + all-trans-Heptaprenyl diphosphate in the cytosol. trans-hexaprenyltranstransferase (EC 2.5.1.-, 2.5.1.30), encoded by (1378069_._5_._peg_._2315 or 1378069_._5_._peg_._2630) and 1378069_._5_._peg_._2629.
- Isopentenyldiphosphate + all-trans-Heptaprenyl diphosphate → PPi + H+ + Farnesylfarnesylgeraniol in the cytosol. rxn12008 (EC 2.5.1.-), no gene assigned.
- Protein serine ⇌ [Protein]-D-serine in the cytosol. [Protein]-L-serine epimerase (EC 5.1.1.16), encoded by 1378069_._5_._peg_._1805.
- ATP + CoA + fa11 → PPi + AMP + fa11coa in the cytosol. FACOAL170(ISO) (EC 6.2.1.3), encoded by 1378069_._5_._peg_._2415.
- CMP-N-acetylneuraminate + alpha-N-Acetylneuraminyl-2,3-beta-D-galactosyl-R ⇌ CMP + H+ + alpha-N-Acetylneuraminyl-2,8-alpha-N-acetylneuraminyl-2,3-beta-D- galactosyl-R in the cytosol. CMP-N-acetylneuraminate:alpha-N-acetylneuraminyl-2,3-beta-D-galactoside alpha-2,8-N-acetylneuraminyltransferase (EC 2.4.99.8), encoded by 1378069_._5_._peg_._1229.
- H2O + S-Methyl-3-phospho-1-thio-D-glycerate ⇌ Phosphate + H+ + S-Methyl-1-thio-D-glycerate in the cytosol. S-Methyl-3-phospho-1-thio-D-glycerate phosphohydrolase (EC 3.1.3.14), encoded by 1378069_._5_._peg_._1850.
- 24 UDP-glucose + Isohexadecanoyllipoteichoic acid (n=24), linked, unsubstituted ⇌ 24 UDP + Isohexadecanoyllipoteichoic acid (n=24), linked, glucose substituted in the cytosol. isohexadecanoyl-lipoteichoic acid synthesis (n=24), linked, glucose substituted (EC 2.4.1.52), encoded by 1378069_._5_._peg_._2020 or 1378069_._5_._peg_._2021.
- 3-Lysolecithin ⇌ 2-Lysolecithin in the cytosol. Lysolecithin 2,3-acylmutase (EC 5.4.1.1), encoded by 1378069_._5_._peg_._2077 or 1378069_._5_._peg_._2497.
- ATP + CoA + fa3 → PPi + AMP + fa3coa in the cytosol. FACOAL150(ISO) (EC 6.2.1.3), encoded by 1378069_._5_._peg_._2415.
- NAD + Dihydrolipoamide ⇌ NADH + H+ + Lipoamide in the cytosol. Dihydrolipoamide:NAD+ oxidoreductase (EC 1.8.1.4), encoded by 1378069_._5_._peg_._1045 or 1378069_._5_._peg_._911.
- 2-Oxoglutarate + H+ + Lipoamide ⇌ CO2 + S-Succinyldihydrolipoamide in the cytosol. 2-oxoglutarate:[dihydrolipoyllysine-residue succinyltransferase]-lipoyllysine 2-oxidoreductase (decarboxylating, acceptor-succinylating) (EC 1.2.4.2), encoded by 1378069_._5_._peg_._2201.
- ATP + 1,2-Diacyl-sn-glycerol didodecanoyl ⇌ ADP + 1,2-didodecanoyl-sn-glycerol 3-phosphate in the cytosol. diacylglycerol kinase (n-C12:0) (EC 2.7.1.107), encoded by 1378069_._5_._peg_._1110.
- CTP + 1,2-didodecanoyl-sn-glycerol 3-phosphate ⇌ PPi + H+ + CDP-1,2-didodecanoylglycerol in the cytosol. CDP-diacylglycerol synthetase (n-C12:0) (EC 2.7.7.41), encoded by 1378069_._5_._peg_._1173.
- H2O + cellobiose 6-phoshate → D-Glucose + D-glucose-6-phosphate in the cytosol. 6-phospho-beta-D-glucosyl-(1->4)-D-glucose 6-phosphoglucohydrolase (EC 3.2.1.86), encoded by (1378069_._5_._peg_._1529 or 1378069_._5_._peg_._2214 or 1378069_._5_._peg_._2332 or 1378069_._5_._peg_._2810 or 1378069_._5_._peg_._389 or 1378069_._5_._peg_._441) or (1378069_._5_._peg_._1529 or 1378069_._5_._peg_._2214 or 1378069_._5_._peg_._2332 or 1378069_._5_._peg_._2810 or 1378069_._5_._peg_._389 or 1378069_._5_._peg_._441).
- ATP + NH3 + Undecaprenyl-diphospho-N-acetylmuramoyl--N-acetylglucosamine-L-ala-D-glu-meso-2-6-diaminopimeloyl-D-ala-D-ala → ADP + Phosphate + H+ + Undecaprenyl-diphospho-N-acetylmuramoyl-(N-acetylglucosamine)-L-alanyl-D-glutaminyl-meso-2,6-diaminopimeloyl-D-alanyl-D-alanine in the cytosol. Undecaprenyl-diphospho-N-acetylmuramoyl-(N-acetylglucosamine)- (EC 6.3.1.2), encoded by 1378069_._5_._peg_._1245.
- H2O + DKDI → H+ + DKH in the cytosol. rxn03931 (EC 3.7.1.-), encoded by 1378069_._5_._peg_._2984.
- ATP + DKH ⇌ ADP + H+ + DKHP in the cytosol. ATP:5-dehydro-2-deoxy-D-gluconate 6-phosphotransferase, encoded by 1378069_._5_._peg_._2982 and 1378069_._5_._peg_._2983.
- AMP + Triphosphate ⇌ ADP + PPi in the cytosol. adenylate kinase (Inorganic triphosphate), encoded by 1378069_._5_._peg_._2387.
- H2O + 5-Hydroxyisourate → CO2 + H+ + Allantoin in the cytosol. rxn04133, no gene assigned.
- Malonyl-acyl-carrierprotein- + 8-methyl-nonanoyl-ACP → CO2 + ACP + 10-methyl-3-oxo-undecanoyl-ACP in the cytosol. 8-methyl-nonanoyl-ACP:malonyl-[acyl-carrier-protein] C-acyltransferase (decarboxylating) (EC 2.3.1.0), encoded by 1378069_._5_._peg_._2262 and 1378069_._5_._peg_._802.
- H2O2 + trdrd → 2 H2O + trdox in the cytosol. hydrogen peroxide reductase (thioredoxin) (EC 1.11.1.-), encoded by Thioredoxin or Thioredoxin.
- ATP + 1,2-Diisotetradecanoyl-sn-glycerol ⇌ ADP + 1,2-diisotetradecanoyl-sn-glycerol 3-phosphate in the cytosol. isotetradecanoyl-Diacylglycerol kinase (EC 2.7.1.107), encoded by 1378069_._5_._peg_._1110.
- CTP + 1,2-diisotetradecanoyl-sn-glycerol 3-phosphate ⇌ PPi + H+ + CDP-1,2-diisotetradecanoylglycerol in the cytosol. isotetradecanoyl-phosphatidate cytidylyltransferase (EC 2.7.7.41), encoded by 1378069_._5_._peg_._1173.
- S-Alkyl-L-cysteine S-oxide ⇌ Dehydroalanine + Alkyl sulfenate in the cytosol. S-Alkyl-L-cysteine S-oxide alkyl-sulfenate-lyase (EC 4.4.1.4), encoded by 1378069_._5_._peg_._2023.
- ATP + CoA + octadecenoate → PPi + AMP + Octadecenoyl-CoA in the cytosol. fatty-acid--CoA ligase (octadecenoate), encoded by 1378069_._5_._peg_._2415.
- ATP + 1,2-Diacyl-sn-glycerol ditetradecanoyl ⇌ ADP + 1,2-ditetradecanoyl-sn-glycerol 3-phosphate in the cytosol. diacylglycerol kinase (n-C14:0) (EC 2.7.1.107), encoded by 1378069_._5_._peg_._1110.
- CTP + 1,2-ditetradecanoyl-sn-glycerol 3-phosphate ⇌ PPi + H+ + CDP-1,2-ditetradecanoylglycerol in the cytosol. CDP-diacylglycerol synthetase (n-C14:0) (EC 2.7.7.41), encoded by 1378069_._5_._peg_._1173.
- 2-Dehydropantoate ⇌ Formaldehyde + 3-Methyl-2-oxobutanoate in the cytosol. 2-dehydropantoate formaldehyde-lyase (3-methyl-2-oxobutanoate-forming) (EC 2.1.2.11, 4.1.2.12), encoded by 1378069_._5_._peg_._2781.
- NAD + Formaldehyde + Mycothiol ⇌ NADH + H+ + S-Formylmycothiol in the cytosol. formaldehyde:NAD+ oxidoreductase (mycothiol-formylating) (EC 1.2.1.-, 1.2.1.66), encoded by 1378069_._5_._peg_._1654.
- Malonyl-acyl-carrierprotein- + 10-methyl-undecanoyl-ACP → CO2 + ACP + 12-methyl-3-oxo-tridecanoyl-ACP in the cytosol. 10-methyl-undecanoyl-ACP:malonyl-[acyl-carrier-protein] C-acyltransferase (decarboxylating) (EC 2.3.1.0), encoded by 1378069_._5_._peg_._2262 and 1378069_._5_._peg_._802.
- NAD + 4-(Phosphonooxy)-threonine ⇌ NADH + CO2 + 3-Amino-2-oxopropyl phosphate in the cytosol. 4-(phosphonooxy)threonine:NAD oxidoreductase (EC 1.1.1.262), encoded by 1378069_._5_._peg_._1480.
- ATP + 1,2-Diacyl-sn-glycerol dihexadec-9-enoyl ⇌ ADP + 1,2-dihexadec-9-enoyl-sn-glycerol 3-phosphate in the cytosol. diacylglycerol kinase (n-C16:1) (EC 2.7.1.107), encoded by 1378069_._5_._peg_._1110.
- CTP + 1,2-dihexadec-9-enoyl-sn-glycerol 3-phosphate ⇌ PPi + H+ + CDP-1,2-dihexadec-9-enoylglycerol in the cytosol. CDP-diacylglycerol synthetase (n-C16:1) (EC 2.7.7.41), encoded by 1378069_._5_._peg_._1173.
- O2 + 2 2-Octaprenylphenol → 2 2-Octaprenyl-6-hydroxyphenol in the cytosol. 2-octaprenylphenol hydroxylase, no gene assigned.
- UDP-glucose + 1,2-Diacyl-sn-glycerol dioctadecanoyl → UDP + Monoglucosyl-1,2 distearoylglycerol in the cytosol. stearoyl-UDP-glucosyltransferase (monoglucosyl), no gene assigned.
- UDP-glucose + Monoglucosyl-1,2 distearoylglycerol → UDP + Diglucosyl-1,2 distearoylglycerol in the cytosol. stearoyl-UDP-glucosyltransferase (diglucosyl), no gene assigned.
- 24 CDPglycerol + Diglucosyl-1,2 distearoylglycerol → 24 CMP + 24 H+ + Stearoyllipoteichoic acid (n=24), linked, unsubstituted in the cytosol. stearoyl-lipoteichoic acid synthesis (n=24), linked, unsubstituted (EC 2.7.8.12), no gene assigned.
- 24 UDP-glucose + Stearoyllipoteichoic acid (n=24), linked, unsubstituted ⇌ 24 UDP + Stearoyllipoteichoic acid (n=24), linked, glucose substituted in the cytosol. stearoyl-lipoteichoic acid synthesis (n=24), linked, glucose substituted (EC 2.4.1.52), encoded by 1378069_._5_._peg_._2020 or 1378069_._5_._peg_._2021.
- 24 ATP + 24 D-Alanine + Stearoyllipoteichoic acid (n=24), linked, unsubstituted → 24 PPi + 24 AMP + 48 H+ + Stearoyllipoteichoic acid (n=24), linked, D-alanine substituted in the cytosol. stearoyl-lipoteichoic acid synthesis (n=24), unlinked, D-alanine substituted, encoded by 1378069_._5_._peg_._1808.
- 24 UDP-N-acetylglucosamine + Stearoyllipoteichoic acid (n=24), linked, unsubstituted → 24 UDP + Stearoyllipoteichoic acid (n=24), linked, N-acetyl-D-glucosamine in the cytosol. stearoyl-lipoteichoic acid synthesis (n=24), linked, N-acetylglucosamine substituted (EC 2.7.8.-), no gene assigned.
- H2O + 30 UDP-glucose + 30 UDP-N-acetyl-D-galactosamine → 30 UDP + 30 H+ + 30 UMP + tcam in the cytosol. TECA4S, no gene assigned.
- O2 + 2-Octaprenyl-6-methoxyphenol → H2O + 2-Octaprenyl-6-methoxy-1,4-benzoquinone in the cytosol. 2-octaprenyl-6-methoxyphenol hydroxylase, no gene assigned.
- H+ + ocdca + Glycerophosphoglycerol → H2O + 1-Acyl-sn-glycero-3-phosphoglycerol octadecanoyl in the cytosol. Lysophospholipase L1 (2-acylglycerophosphoglycerol, n-C18:0) (periplasm) (EC 3.1.1.5), no gene assigned.
- H+ + ocdca + 1-Acyl-sn-glycero-3-phosphoglycerol octadecanoyl → H2O + Phosphatidylglycerol dioctadecanoyl in the cytosol. Phospholipase A2 (phosphatidylglycerol, n-C18:0) (periplasm) (EC 3.1.1.4), no gene assigned.
- 2 Phosphatidylglycerol dioctadecanoyl → Glycerol + Stearoylcardiolipin (B. subtilis) in the cytosol. stearoyl-cardiolipin synthase, no gene assigned.
- UDP-glucose + 1,2-Diisoheptadecanoyl-sn-glycerol → UDP + Monoglucosyl-1,2 diisoheptadecanoylglycerol in the cytosol. isoheptadecanoyl-UDP-glucosyltransferase (monoglucosyl), no gene assigned.
- UDP-glucose + Monoglucosyl-1,2 diisoheptadecanoylglycerol → UDP + Diglucosyl-1,2 diisoheptadecanoylglycerol in the cytosol. isoheptadecanoyl-UDP-glucosyltransferase (diglucosyl), no gene assigned.
- 24 CDPglycerol + Diglucosyl-1,2 diisoheptadecanoylglycerol → 24 CMP + 24 H+ + Isoheptadecanoyllipoteichoic acid (n=24), linked, unsubstituted in the cytosol. isoheptadecanoyl-lipoteichoic acid synthesis (n=24), linked, unsubstituted (EC 2.7.8.12), no gene assigned.
- 24 UDP-glucose + Isoheptadecanoyllipoteichoic acid (n=24), linked, unsubstituted ⇌ 24 UDP + Isoheptadecanoyllipoteichoic acid (n=24), linked, glucose substituted in the cytosol. isoheptadecanoyl-lipoteichoic acid synthesis (n=24), linked, glucose substituted (EC 2.4.1.52), encoded by 1378069_._5_._peg_._2020 or 1378069_._5_._peg_._2021.
- 24 ATP + 24 D-Alanine + Isoheptadecanoyllipoteichoic acid (n=24), linked, unsubstituted → 24 PPi + 24 AMP + 48 H+ + Isoheptadecanoyllipoteichoic acid (n=24), linked, D-alanine substituted in the cytosol. isoheptadecanoyl-lipoteichoic acid synthesis (n=24), unlinked, D-alanine substituted, encoded by 1378069_._5_._peg_._1808.
- 24 UDP-N-acetylglucosamine + Isoheptadecanoyllipoteichoic acid (n=24), linked, unsubstituted → 24 UDP + Isoheptadecanoyllipoteichoic acid (n=24), linked, N-acetyl-D-glucosamine in the cytosol. isoheptadecanoyl-lipoteichoic acid synthesis (n=24), linked, N-acetylglucosamine substituted (EC 2.7.8.-), no gene assigned.
- H+ + Glycerophosphoethanolamine + ocdca → H2O + 2-Acyl-sn-glycero-3-phosphoethanolamine (n-C18:0) in the cytosol. Lysophospholipase L2 (2-acylglycerophosphoethanolamine, n-C18:0) (EC 3.1.1.5), no gene assigned.
- H+ + ocdca + 2-Acyl-sn-glycero-3-phosphoethanolamine (n-C18:0) → H2O + phosphatidylethanolamine dioctadecanoyl in the cytosol. Phospholipase A1 (phosphatidylethanolamine, n-C18:0) (periplasm) (EC 3.1.1.32), no gene assigned.
- H2O + Adenosine 3-5-bisphosphate → Phosphate + AMP in the cytosol. Adenosine 3',5'-bisphosphate 3'-phosphohydrolase (EC 3.1.3.7), no gene assigned.
- 45 CDPglycerol + N-Acetyl-beta-D-mannosaminyl-1,4-N-acetyl-D- glucosaminyldiphosphoundecaprenol → 45 CMP + 45 H+ + Prenol-45n teichoic acid in the cytosol. CDP-glycerol:poly(glycerophosphate) glycerophosphotransferase (EC 2.7.8.12), no gene assigned.
- 45 UDP-glucose + Prenol-45n teichoic acid ⇌ 45 UDP + Prenol-45n teichoic acid-glucose substituted in the cytosol. Poly(glycerol-phosphate) alpha-glucosyltransferase (EC 2.4.1.52), encoded by 1378069_._5_._peg_._2020 or 1378069_._5_._peg_._2021.
- 45 ATP + 45 D-Alanine + Prenol-45n teichoic acid → 45 PPi + 45 AMP + 90 H+ + Prenol-45n teichoic acid-alanine substituted in the cytosol. D-alanine-poly(phosphoribitol) ligase (EC 6.1.1.13), encoded by 1378069_._5_._peg_._1808 and 1378069_._5_._peg_._1810 and 1378069_._5_._peg_._1811.
- UDP-glucose + 1,2-Dianteisoheptadecanoyl-sn-glycerol → UDP + Monoglucosyl-1,2 dianteisoheptadecanoylglycerol in the cytosol. anteisoheptadecanoyl-UDP-glucosyltransferase (monoglucosyl), no gene assigned.
- UDP-glucose + Monoglucosyl-1,2 dianteisoheptadecanoylglycerol → UDP + Diglucosyl-1,2 dianteisoheptadecanoylglycerol in the cytosol. anteisoheptadecanoyl-UDP-glucosyltransferase (diglucosyl), no gene assigned.
- 24 CDPglycerol + Diglucosyl-1,2 dianteisoheptadecanoylglycerol → 24 CMP + 24 H+ + Anteisoheptadecanoyllipoteichoic acid (n=24), linked, unsubstituted in the cytosol. anteisoheptadecanoyl-lipoteichoic acid synthesis (n=24), linked, unsubstituted (EC 2.7.8.12), no gene assigned.
- 24 UDP-glucose + Anteisoheptadecanoyllipoteichoic acid (n=24), linked, unsubstituted ⇌ 24 UDP + Anteisoheptadecanoyllipoteichoic acid (n=24), linked, glucose substituted in the cytosol. anteisoheptadecanoyl-lipoteichoic acid synthesis (n=24), linked, glucose substituted (EC 2.4.1.52), encoded by 1378069_._5_._peg_._2020 or 1378069_._5_._peg_._2021.
- 24 ATP + 24 D-Alanine + Anteisoheptadecanoyllipoteichoic acid (n=24), linked, unsubstituted → 24 PPi + 24 AMP + 48 H+ + Anteisoheptadecanoyllipoteichoic acid (n=24), linked, D-alanine substituted in the cytosol. anteisoheptadecanoyl-lipoteichoic acid synthesis (n=24), unlinked, D-alanine substituted, encoded by 1378069_._5_._peg_._1808.
- 24 UDP-N-acetylglucosamine + Anteisoheptadecanoyllipoteichoic acid (n=24), linked, unsubstituted → 24 UDP + Anteisoheptadecanoyllipoteichoic acid (n=24), linked, N-acetyl-D-glucosamine in the cytosol. anteisoheptadecanoyl-lipoteichoic acid synthesis (n=24), linked, N-acetylglucosamine substituted (EC 2.7.8.-), no gene assigned.
- L-Serine + Homocysteine ⇌ H2O + Cystathionine in the cytosol. L-Serine hydro-lyase (adding homocysteine) (EC 4.2.1.22), encoded by 1378069_._5_._peg_._811 or 1378069_._5_._peg_._811.
- H2O + Cystathionine → NH3 + Pyruvate + Homocysteine in the cytosol. Cystathionine L-homocysteine-lyase (deaminating) (EC 4.4.1.8), encoded by 1378069_._5_._peg_._2023.
- S-Adenosyl-L-methionine + Tetrahydropteroyltri-L-glutamate → S-Adenosyl-homocysteine + H+ + 5-Methyltetrahydropteroyltri-L-glutamate in the cytosol. Methyltransferase (EC 2.1.1.-), encoded by 1378069_._5_._peg_._1989.
- S-Adenosyl-homocysteine + H+ + Menaquinone 7 → S-Adenosyl-L-methionine + 2dmmq7 in the cytosol. S-adenosylmethione:2-demthylmenaquinone methyltransferase (menaquinone 7), no gene assigned.
- NADH + CO2 + PPi + H+ + 2dmmq7 → NAD + 1-4-Dihydroxy-2-naphthoate + all-trans-Heptaprenyl diphosphate in the cytosol. 1,4-dihydroxy-2-naphthoate octaprenyltransferase, no gene assigned.
- ATP + H2CO3 + Holo-[carboxylase] ⇌ ADP + Phosphate + H+ + Carboxybiotin-carboxyl-carrier protein in the cytosol. biotin-carboxyl-carrier-protein:carbon-dioxide ligase (ADP-forming) (EC 6.3.4.14), encoded by 1378069_._5_._peg_._799 and 1378069_._5_._peg_._801.
- Acetyl-CoA + Carboxybiotin-carboxyl-carrier protein → Malonyl-CoA + Holo-[carboxylase] in the cytosol. Acetyl-CoA:carbon-dioxide ligase (ADP-forming) (EC 6.4.1.2), encoded by 1378069_._5_._peg_._797 and 1378069_._5_._peg_._798.
- ADPglucose + glycogen(n-1) ⇌ ADP + Glycogen in the cytosol. glycogen synthase (ADPGlc) (EC 2.4.1.21), encoded by 1378069_._5_._peg_._82.
- Phosphate + Glycogen ⇌ Glucose-1-phosphate + glycogen(n-1) in the cytosol. 1,4-alpha-glucan-branching enzyme, encoded by 1378069_._5_._peg_._81.